SRR9206025.asm1 (Gibbons-Lab/2021_microbiome_course_data): TCA cycle
Organism: an organism or community that the file does not name
4 reactions and 10 genes.
The model file names no subsystems; reactions are grouped by the subsystem or pathway that their identifiers have in BiGG, VMH, KEGG or MetaCyc, so a group may be only a fragment of its pathway.

reaction | equation | compartment | EC | gene rule | PMID
OOR3r: 2-oxoglutarate synthase (rev) | 2-Oxoglutarate + CoA + Oxidized ferredoxin → H+ + CO2 + Reduced ferredoxin + Succinyl-CoA | cytosol | 1.2.7.3 | k141_75_43 and k141_75_44 | -
PC: Pyruvate carboxylase | ATP + Bicarbonate + Pyruvate → ADP + H+ + Oxaloacetate + Phosphate | cytosol | 6.4.1.1 | k141_23_102 or k141_24_16 or k141_2_20 or k141_39_16 or (k141_23_102 and k141_24_15) or (k141_24_15 and k141_24_16) | -
PDHcr: Pyruvate dehydrogenase (dihydrolipoamide dehydrogenase) reversible | Dihydrolipoamide + NAD+ → H+ + Lipoamide + NADH | cytosol | 1.8.1.4 | k141_126_140 or k141_47_86 or k141_77_39 | -
AKGDa: Oxoglutarate dehydrogenase (lipoamide) | 2-Oxoglutarate + H+ + Lipoamide ⇌ CO2 + S Succinyldihydrolipoamide | cytosol | 1.2.4.2 | - | -